One subsystem of KBase model GCF_000212415.1, a genome-scale metabolic model of Treponema brennaborense DSM 12168: 33 reactions and 49 genes.
The model file names no subsystems; reactions are grouped by the subsystem or pathway that their identifiers have in BiGG, VMH, KEGG or MetaCyc, so a group may be only a fragment of its pathway.

1. D-galactose transport via ABC system
   H2O [cytosol] + ATP [cytosol] + Galactose [extracellular space] => ADP [cytosol] + Phosphate [cytosol] + H+ [cytosol] + Galactose [cytosol]
   Genes: TREBR_RS00640 and TREBR_RS05555 and TREBR_RS05560

2. D-xylose transport via ABC system
   H2O [cytosol] + ATP [cytosol] + Xylose [extracellular space] => ADP [cytosol] + Phosphate [cytosol] + H+ [cytosol] + Xylose [cytosol]
   Genes: TREBR_RS02755

3. Cob(1)alamin transport via ABC system, EC 3.6.3.33
   H2O [cytosol] + ATP [cytosol] + Cbl [extracellular space] => ADP [cytosol] + Phosphate [cytosol] + H+ [cytosol] + Cbl [cytosol]
   Genes: TREBR_RS06280 and TREBR_RS12755

4. D-glucosamine transport via PEP:Pyr PTS
   Phosphoenolpyruvate [cytosol] + GLUM [extracellular space] <=> Pyruvate [cytosol] + D-Glucosamine phosphate [cytosol]
   Genes: TREBR_RS01160 and TREBR_RS12180 and TREBR_RS01165

5. D-fructose transport via PEP:Pyr PTS
   Phosphoenolpyruvate [cytosol] + D-Fructose [extracellular space] <=> Pyruvate [cytosol] + D-fructose-1-phosphate [cytosol]
   Genes: TREBR_RS01160 and TREBR_RS01165 and TREBR_RS12180

6. mannitol transport via PEP:Pyr PTS
   Phosphoenolpyruvate [cytosol] + D-Mannitol [extracellular space] <=> Pyruvate [cytosol] + D-mannitol-1-phosphate [cytosol]
   Genes: TREBR_RS01160 and TREBR_RS01165 and TREBR_RS12180

7. maltose transport via PEP:Pyr PTS
   Phosphoenolpyruvate [cytosol] + Maltose [extracellular space] <=> Pyruvate [cytosol] + maltose-6-phosphate [cytosol]
   Genes: TREBR_RS01160 and TREBR_RS12180 and TREBR_RS01165

8. sucrose transport via PEP:Pyr PTS
   Phosphoenolpyruvate [cytosol] + Sucrose [extracellular space] <=> Pyruvate [cytosol] + 6-Phosphosucrose [cytosol]
   Genes: TREBR_RS01160 and TREBR_RS12180 and TREBR_RS01165

9. Galactitol transport via PEP:Pyr PTS
   Phosphoenolpyruvate [cytosol] + Dulcose [extracellular space] <=> Pyruvate [cytosol] + Galactitol 1-phosphate [cytosol]
   Genes: TREBR_RS01160 and TREBR_RS12180 and TREBR_RS01165

10. N-Acetyl-D-glucosamine transport via PEP:Pyr PTS
   Phosphoenolpyruvate [cytosol] + N-Acetyl-D-glucosamine [extracellular space] <=> Pyruvate [cytosol] + N-Acetyl-D-glucosamine 6-phosphate [cytosol]
   Genes: TREBR_RS01160 and TREBR_RS01165 and TREBR_RS12180

11. arbutin transport via PEP:Pyr PTS
   Phosphoenolpyruvate [cytosol] + Ursin [extracellular space] <=> Pyruvate [cytosol] + Arbutin-6P [cytosol]
   Genes: TREBR_RS01180 and TREBR_RS01160 and TREBR_RS13380 and TREBR_RS01165 and TREBR_RS12180

12. D-sorbitol transport via PEP:Pyr PTS
   Phosphoenolpyruvate [cytosol] + Sorbitol [extracellular space] <=> Pyruvate [cytosol] + Sorbitol 6-phosphate [cytosol]
   Genes: TREBR_RS01160 and TREBR_RS12180 and TREBR_RS01165

13. D-mannose transport via PEP:Pyr PTS
   Phosphoenolpyruvate [cytosol] + D-Mannose [extracellular space] <=> Pyruvate [cytosol] + D-mannose-6-phosphate [cytosol]
   Genes: TREBR_RS01160 and TREBR_RS12180 and TREBR_RS01165

14. D-glucose transport via PEP:Pyr PTS
   D-Glucose [extracellular space] + Phosphoenolpyruvate [cytosol] <=> Pyruvate [cytosol] + D-glucose-6-phosphate [cytosol]
   Genes: TREBR_RS01160 and TREBR_RS12180 and TREBR_RS01165

15. trehalose transport via PEP:Pyr PTS
   Phosphoenolpyruvate [cytosol] + TRHL [extracellular space] <=> Pyruvate [cytosol] + Trehalose 6-phosphate [cytosol]
   Genes: TREBR_RS01160 and TREBR_RS01165 and TREBR_RS12180

16. Na+/glutamate symport
   L-Glutamate [extracellular space] + Na+ [extracellular space] <=> L-Glutamate [cytosol] + Na+ [cytosol]
   Genes: TREBR_RS00675

17. nonpolar-amino-acid-transporting ATPase, EC 3.6.3.22
   H2O [cytosol] + ATP [cytosol] + L-Leucine [extracellular space] => ADP [cytosol] + Phosphate [cytosol] + H+ [cytosol] + L-Leucine [cytosol]
   Genes: TREBR_RS11685 or TREBR_RS11705 or TREBR_RS11690 or TREBR_RS11700

18. arginine/ornithine antiporter
   L-Arginine [extracellular space] + Ornithine [cytosol] <=> L-Arginine [cytosol] + Ornithine [extracellular space]
   Genes: TREBR_RS00845

19. nonpolar-amino-acid-transporting ATPase, EC 3.6.3.22
   H2O [cytosol] + ATP [cytosol] + L-Methionine [extracellular space] => ADP [cytosol] + Phosphate [cytosol] + L-Methionine [cytosol] + H+ [cytosol]
   Genes: TREBR_RS04070 and TREBR_RS04065

20. ATP phosphohydrolase (polar-amino-acid-importing), EC 3.6.3.21
   H2O [cytosol] + ATP [cytosol] + L-Histidine [extracellular space] => ADP [cytosol] + Phosphate [cytosol] + H+ [cytosol] + L-Histidine [cytosol]
   Genes: TREBR_RS05010

21. spermidine transport via ABC system, EC 3.6.3.31
   H2O [cytosol] + ATP [cytosol] + Spermidine [extracellular space] => ADP [cytosol] + Phosphate [cytosol] + H+ [cytosol] + Spermidine [cytosol]
   Genes: TREBR_RS13630 and TREBR_RS03055 and TREBR_RS03050 and TREBR_RS03040 and TREBR_RS03045

22. D-methionine transport via ABC system, EC 7.4.2.j
   H2O [cytosol] + ATP [cytosol] + D-Methionine [extracellular space] => ADP [cytosol] + Phosphate [cytosol] + H+ [cytosol] + D-Methionine [cytosol]
   Genes: TREBR_RS04070 and TREBR_RS04065

23. putrescine transport via ABC system, EC 3.6.3.31
   H2O [cytosol] + ATP [cytosol] + Putrescine [extracellular space] => ADP [cytosol] + Phosphate [cytosol] + H+ [cytosol] + Putrescine [cytosol]
   Genes: TREBR_RS13630 and TREBR_RS03055 and TREBR_RS03050 and TREBR_RS03040 and TREBR_RS03045

24. L-arabinose transport via ABC system
   H2O [cytosol] + ATP [cytosol] + L-Arabinose [extracellular space] => ADP [cytosol] + Phosphate [cytosol] + H+ [cytosol] + L-Arabinose [cytosol]
   Genes: (TREBR_RS02360 and TREBR_RS10390 and TREBR_RS10385) or TREBR_RS06480 or TREBR_RS02750 or TREBR_RS02745 or TREBR_RS02740

25. ATP phosphohydrolase (disaccharide-importing), EC 3.6.3.18
   H2O [cytosol] + ATP [cytosol] + Amylotriose [extracellular space] => ADP [cytosol] + Phosphate [cytosol] + H+ [cytosol] + Amylotriose [cytosol]
   Genes: TREBR_RS03500 and TREBR_RS03505 and TREBR_RS03510

26. Maltose-ABC transport, EC 3.6.3.18, 3.6.3.19, 3.A.1.1.-
   H2O [cytosol] + ATP [cytosol] + Maltose [extracellular space] => ADP [cytosol] + Phosphate [cytosol] + H+ [cytosol] + Maltose [cytosol]
   Genes: (TREBR_RS02360 and TREBR_RS10390 and TREBR_RS10385) or TREBR_RS06480 or (TREBR_RS03500 and TREBR_RS03505 and TREBR_RS03510)

27. monosaccharide-transporting ATPase, EC 3.6.3.17
   H2O [cytosol] + ATP [cytosol] + D-Ribose [extracellular space] => ADP [cytosol] + Phosphate [cytosol] + H+ [cytosol] + D-Ribose [cytosol]
   Genes: TREBR_RS00645 and TREBR_RS01300 and TREBR_RS10645 and TREBR_RS01295 and TREBR_RS06310 and TREBR_RS01290 and TREBR_RS01305 and TREBR_RS10650 and TREBR_RS01670 and TREBR_RS06305 and TREBR_RS06315 and TREBR_RS10640

28. maltohexaose transport via ABC system
   H2O [cytosol] + ATP [cytosol] + Maltohexaose [extracellular space] => ADP [cytosol] + Phosphate [cytosol] + H+ [cytosol] + Maltohexaose [cytosol]
   Genes: TREBR_RS03505 or TREBR_RS03510 or TREBR_RS03500

29. nonpolar-amino-acid-transporting ATPase, EC 3.6.3.22
   H2O [cytosol] + ATP [cytosol] + L-Isoleucine [extracellular space] => ADP [cytosol] + Phosphate [cytosol] + H+ [cytosol] + L-Isoleucine [cytosol]
   Genes: TREBR_RS11685 or TREBR_RS11705 or TREBR_RS11690 or TREBR_RS11700

30. nonpolar-amino-acid-transporting ATPase, EC 3.6.3.22
   H2O [cytosol] + ATP [cytosol] + L-Valine [extracellular space] => ADP [cytosol] + Phosphate [cytosol] + H+ [cytosol] + L-Valine [cytosol]
   Genes: TREBR_RS11685 or TREBR_RS11705 or TREBR_RS11690 or TREBR_RS11700

31. thiamine transport via ABC system, EC 7.6.2.p
   H2O [cytosol] + ATP [cytosol] + Thiamin [extracellular space] => ADP [cytosol] + Phosphate [cytosol] + H+ [cytosol] + Thiamin [cytosol]
   Genes: TREBR_RS08650 and TREBR_RS08655

32. D-Glucose-ABC transport, EC 7.5.2.-
   H2O [cytosol] + ATP [cytosol] + D-Glucose [extracellular space] => ADP [cytosol] + Phosphate [cytosol] + D-Glucose [cytosol] + H+ [cytosol]
   Genes: (TREBR_RS02360 and TREBR_RS10390 and TREBR_RS10385) or TREBR_RS06480

33. manganese transport in via proton symport, EC 2.A.55.-.-
   Mn2+ [extracellular space] + H+ [extracellular space] => Mn2+ [cytosol] + H+ [cytosol]

Subsystem: Transport, Inner Membrane